Path2Models BMID000000141141: Novobiocin biosynthesis
Organism: Agrobacterium radiobacter (strain K84 / ATCC BAA-868)
2 reactions and 6 genes.
The model assigns no subsystems; reactions are grouped by the KEGG pathway of their KEGG reaction, so a group may be only a fragment of its pathway. Arrows are two-way because the pipeline did not curate directions.

1. L-tyrosine:2-oxoglutarate aminotransferase (MNXR32524_i), EC 2.6.1.1, 2.6.1.5, 2.6.1.57, 2.6.1.9
   2-oxoglutarate + L-tyrosine zwitterion ⇌ 3-(4-hydroxyphenyl)pyruvate + L-glutamate  (intracellular)
   Genes: Arad_3156 or Arad_7482 or Arad_8100 or Arad_1547 or Arad_4217

2. Prephenate:NAD+ oxidoreductase(decarboxylating) (MNXR4402_i), EC 1.3.1.12, 1.3.1.43, 1.3.1.52
   prephenate + NAD(+) ⇌ NADH(2-) + CO(2) + 3-(4-hydroxyphenyl)pyruvate  (intracellular)
   Genes: Arad_4216